One carbon pool by folate in an organism or community that the file does not name
Subsystem of SRR9205712.asm1 (Gibbons-Lab/2021_microbiome_course_data), a genome-scale metabolic model of an organism or community that the file does not name. It holds 3 reactions and 4 genes.
The model file names no subsystems; reactions are grouped by the subsystem or pathway that their identifiers have in BiGG, VMH, KEGG or MetaCyc, so a group may be only a fragment of its pathway.

reaction | equation | compartment | EC | gene rule | PMID
Dihydrofolate reductase (NAD+) | 7,8-Dihydrofolate + H+ + NADH -> NAD+ + 5,6,7,8-Tetrahydrofolate | cytosol | 1.5.1.3 | k141_57_105 | -
Glycine cleavage complex | S Aminomethyldihydrolipoylprotein CH6NS2X + 5,6,7,8-Tetrahydrofolate -> Dihydrolipolprotein H2S2X + 5,10-Methylenetetrahydrofolate + Ammonium | cytosol | 2.1.2.10 | k141_41_99 or (k141_3_56 and k141_41_99) | -
FGFT_1 | N1-(5-Phospho-D-ribosyl)glycinamide + H2O + 5,10-Methenyltetrahydrofolate -> N2-Formyl-N1-(5-phospho-D-ribosyl)glycinamide + 2 H+ + 5,6,7,8-Tetrahydrofolate | cytosol | - | k141_87_12 | -